Pathway: 2-Oxocarboxylic acid metabolism - Methanoculleus bourgensis MS2
KEGG pathway mbg01210
Organism: Methanoculleus bourgensis MS2 (Prokaryotes > Archaea > Methanobacteriota > Methanoculleus)
Projected from a reference pathway through KEGG orthologs, so not all of it need apply to this organism.
Class: Pathway map

2-Oxocarboxylic acids, also called 2-oxo acids and alpha-keto acids, are the most elementary set of metabolites that includes pyruvate (2-oxopropanoate), 2-oxobutanoate, oxaloacetate (2-oxosuccinate) and 2-oxoglutarate. This diagram illustrates the architecture of chain extension and modification reaction modules for 2-oxocarboxylic acids. The chain extension module RM001 is a tricarboxylic pathway where acetyl-CoA derived carbon is used to extend the chain length by one. The chain modification modules RM002 (including RM032) and RM033, together with a reductive amination step (RC00006 or RC00036), generate basic and branched-chain amino acids, respectively. The modification module RM030 is used in the biosynthesis of glucosinolates, a class of plant secondary metabolites, for conversion to oxime followed by addition of thio-glucose moiety. Furthermore, the chain extension from 2-oxoadipate to 2-oxosuberate is followed by coenzyme B biosynthesis in methonogenic archaea.

[2-Oxocarboxylic acid chain extension, 2-oxoglutarate => 2-oxoadipate => 2-oxopimelate => 2-oxosuberate (module M00608, complete in this genome)]
Step 1: 2-Oxoglutarate + Acetyl-CoA => (R)-2-Hydroxybutane-1,2,4-tricarboxylate. Acetyl-CoA + H2O + 2-Oxoglutarate <=> (R)-2-Hydroxybutane-1,2,4-tricarboxylate + CoA (R00271, EC 2.3.3.14). Catalysed by methanogen homocitrate synthase: aksA (BN140_1718).
Step 2: (R)-2-Hydroxybutane-1,2,4-tricarboxylate => (Z)-But-1-ene-1,2,4-tricarboxylate. (R)-2-Hydroxybutane-1,2,4-tricarboxylate <=> (Z)-But-1-ene-1,2,4-tricarboxylate + H2O (R03444, EC 4.2.1.114). Catalysed by methanogen homoaconitase large subunit: leuC3 (BN140_1717); methanogen homoaconitase small subunit: leuD3 (BN140_1716).
Step 3: (Z)-But-1-ene-1,2,4-tricarboxylate => Homoisocitrate. Homoisocitrate <=> (Z)-But-1-ene-1,2,4-tricarboxylate + H2O (R04371, EC 4.2.1.114). Catalysed by methanogen homoaconitase large subunit: leuC3; methanogen homoaconitase small subunit: leuD3.
Alternative to steps 2-3: (R)-2-Hydroxybutane-1,2,4-tricarboxylate <=> Homoisocitrate (R09720, EC 4.2.1.114). Catalysed by methanogen homoaconitase large subunit: leuC3; methanogen homoaconitase small subunit: leuD3.
Step 4: Homoisocitrate => 2-Oxoadipate. Homoisocitrate + NAD+ <=> 2-Oxoadipate + CO2 + NADH + H+ (R01934, EC 1.1.1.87). Catalysed by methanogen homoisocitrate dehydrogenase: leuB3 (BN140_3039).
Step 5: 2-Oxoadipate + Acetyl-CoA => (R)-(Homo)2-citrate. 2-Oxoadipate + Acetyl-CoA + H2O <=> (R)-(Homo)2-citrate + CoA (R08331, EC 2.3.3.-). Catalysed by methanogen homocitrate synthase: aksA.
Step 6: (R)-(Homo)2-citrate => cis-(Homo)2-aconitate. (R)-(Homo)2-citrate <=> cis-(Homo)2-aconitate + H2O (R10392, EC 4.2.1.114). Catalysed by methanogen homoaconitase large subunit: leuC3; methanogen homoaconitase small subunit: leuD3.
Step 7: cis-(Homo)2-aconitate => (-)-threo-Iso(homo)2-citrate. cis-(Homo)2-aconitate + H2O <=> (-)-threo-Iso(homo)2-citrate (R10393, EC 4.2.1.114). Catalysed by methanogen homoaconitase large subunit: leuC3; methanogen homoaconitase small subunit: leuD3.
Alternative to steps 6-7: (R)-(Homo)2-citrate <=> (-)-threo-Iso(homo)2-citrate (R10391, EC 4.2.1.114). Catalysed by methanogen homoaconitase large subunit: leuC3; methanogen homoaconitase small subunit: leuD3.
Step 8: (-)-threo-Iso(homo)2-citrate => 2-Oxopimelate. (-)-threo-Iso(homo)2-citrate + NAD+ <=> 2-Oxopimelate + CO2 + NADH + H+ (R08214, EC 1.1.1.-). Catalysed by methanogen homoisocitrate dehydrogenase: leuB3.
Step 9: 2-Oxopimelate + Acetyl-CoA => (R)-(Homo)3-citrate. 2-Oxopimelate + Acetyl-CoA + H2O <=> (R)-(Homo)3-citrate + CoA (R08332, EC 2.3.3.-). Catalysed by methanogen homocitrate synthase: aksA.
Step 10: (R)-(Homo)3-citrate => cis-(Homo)3-aconitate. (R)-(Homo)3-citrate <=> cis-(Homo)3-aconitate + H2O (R10395, EC 4.2.1.114). Catalysed by methanogen homoaconitase large subunit: leuC3; methanogen homoaconitase small subunit: leuD3.
Step 11: cis-(Homo)3-aconitate => (-)-threo-Iso(homo)3-citrate. cis-(Homo)3-aconitate + H2O <=> (-)-threo-Iso(homo)3-citrate (R10396, EC 4.2.1.114). Catalysed by methanogen homoaconitase large subunit: leuC3; methanogen homoaconitase small subunit: leuD3.
Alternative to steps 10-11: (R)-(Homo)3-citrate <=> (-)-threo-Iso(homo)3-citrate (R10394, EC 4.2.1.114). Catalysed by methanogen homoaconitase large subunit: leuC3; methanogen homoaconitase small subunit: leuD3.
Step 12: (-)-threo-Iso(homo)3-citrate => 2-Oxosuberate. (-)-threo-Iso(homo)3-citrate + NAD+ <=> 2-Oxosuberate + CO2 + NADH + H+ (R08215, EC 1.1.1.-). Catalysed by methanogen homoisocitrate dehydrogenase: leuB3.

[Valine/isoleucine biosynthesis, pyruvate => valine / 2-oxobutanoate => isoleucine (module M00019, complete in this genome)]
Step 1: Pyruvate => (S)-2-Acetolactate. (S)-2-Acetolactate + CO2 <=> 2 Pyruvate (R00226, EC 2.2.1.6). Catalysed by acetolactate synthase I/II/III large subunit: ilvB (BN140_2290); acetolactate synthase I/III small subunit: ilvH (BN140_2291).
Step 2: (S)-2-Acetolactate <=> 3-Hydroxy-3-methyl-2-oxobutanoic acid (R05071, EC 1.1.1.86). Catalysed by ketol-acid reductoisomerase: ilvC (BN140_1376).
Step 3: 3-Hydroxy-3-methyl-2-oxobutanoic acid => (R)-2,3-Dihydroxy-3-methylbutanoate. (R)-2,3-Dihydroxy-3-methylbutanoate + NADP+ <=> 3-Hydroxy-3-methyl-2-oxobutanoic acid + NADPH + H+ (R04440, EC 1.1.1.86). Catalysed by ketol-acid reductoisomerase: ilvC.
Alternative to steps 2-3: (S)-2-Acetolactate => (R)-2,3-Dihydroxy-3-methylbutanoate. (R)-2,3-Dihydroxy-3-methylbutanoate + NADP+ <=> (S)-2-Acetolactate + NADPH + H+ (R04439, EC 1.1.1.86). Catalysed by ketol-acid reductoisomerase: ilvC.
Step 4: (R)-2,3-Dihydroxy-3-methylbutanoate => 3-Methyl-2-oxobutanoic acid. (R)-2,3-Dihydroxy-3-methylbutanoate <=> 3-Methyl-2-oxobutanoic acid + H2O (R04441, EC 4.2.1.9). Catalysed by dihydroxy-acid dehydratase: BN140_1916.
Step 5: 3-Methyl-2-oxobutanoic acid <=> L-Valine. L-Valine + 2-Oxoglutarate <=> 3-Methyl-2-oxobutanoic acid + L-Glutamate (R01214, EC 2.6.1.42). Catalysed by branched-chain amino acid aminotransferase: ilvE (BN140_0716).
Step 6: New starting compound: 2-Oxobutanoate => (S)-2-Aceto-2-hydroxybutanoate. Pyruvate + 2-Oxobutanoate <=> (S)-2-Aceto-2-hydroxybutanoate + CO2 (R08648, EC 2.2.1.6). Catalysed by acetolactate synthase I/II/III large subunit: ilvB; acetolactate synthase I/III small subunit: ilvH.
Step 7: (S)-2-Aceto-2-hydroxybutanoate <=> (R)-3-Hydroxy-3-methyl-2-oxopentanoate (R05069, EC 1.1.1.86). Catalysed by ketol-acid reductoisomerase: ilvC.
Step 8: (R)-3-Hydroxy-3-methyl-2-oxopentanoate => (R)-2,3-Dihydroxy-3-methylpentanoate. (R)-2,3-Dihydroxy-3-methylpentanoate + NADP+ <=> (R)-3-Hydroxy-3-methyl-2-oxopentanoate + NADPH + H+ (R05068, EC 1.1.1.86). Catalysed by ketol-acid reductoisomerase: ilvC.
Step 9: (R)-2,3-Dihydroxy-3-methylpentanoate => (S)-3-Methyl-2-oxopentanoic acid. (R)-2,3-Dihydroxy-3-methylpentanoate <=> (S)-3-Methyl-2-oxopentanoic acid + H2O (R05070, EC 4.2.1.9). Catalysed by dihydroxy-acid dehydratase: BN140_1916.
Step 10: (S)-3-Methyl-2-oxopentanoic acid <=> L-Isoleucine. L-Isoleucine + 2-Oxoglutarate <=> (S)-3-Methyl-2-oxopentanoic acid + L-Glutamate (R02199, EC 2.6.1.42). Catalysed by branched-chain amino acid aminotransferase: ilvE.

[Ornithine biosynthesis, glutamate => ornithine (module M00028, complete in this genome)]
Step 1: L-Glutamate => N-Acetyl-L-glutamate. Acetyl-CoA + L-Glutamate <=> CoA + N-Acetyl-L-glutamate (R00259, EC 2.3.1.1). Catalysed by glutamate N-acetyltransferase / amino-acid N-acetyltransferase: argJ (BN140_0077).
Step 2: N-Acetyl-L-glutamate => N-Acetyl-L-glutamate 5-phosphate. ATP + N-Acetyl-L-glutamate <=> ADP + N-Acetyl-L-glutamate 5-phosphate (R02649, EC 2.7.2.8). Catalysed by acetylglutamate kinase: argB (BN140_0078).
Step 3: N-Acetyl-L-glutamate 5-phosphate => N-Acetyl-L-glutamate 5-semialdehyde. N-Acetyl-L-glutamate 5-semialdehyde + Orthophosphate + NADP+ <=> N-Acetyl-L-glutamate 5-phosphate + NADPH + H+ (R03443, EC 1.2.1.38). Catalysed by N-acetyl-gamma-glutamyl-phosphate reductase: argC (BN140_0075).
Step 4: N-Acetyl-L-glutamate 5-semialdehyde => N-Acetylornithine. N-Acetylornithine + 2-Oxoglutarate <=> N-Acetyl-L-glutamate 5-semialdehyde + L-Glutamate (R02283, EC 2.6.1.11). Catalysed by acetylornithine/N-succinyldiaminopimelate aminotransferase: argD (BN140_0484).
Step 5: N-Acetylornithine => L-Ornithine. N-Acetylornithine + L-Glutamate <=> L-Ornithine + N-Acetyl-L-glutamate (R02282, EC 2.3.1.35). Catalysed by glutamate N-acetyltransferase / amino-acid N-acetyltransferase: argJ.

[Isoleucine biosynthesis, pyruvate => 2-oxobutanoate (module M00535, complete in this genome)]
Step 1: Pyruvate => (R)-2-Methylmalate. Acetyl-CoA + Pyruvate + H2O <=> (R)-2-Methylmalate + CoA (R07399, EC 2.3.3.21). Catalysed by (R)-citramalate synthase: leuA3 (BN140_2289).
Step 2: (R)-2-Methylmalate => 2-Methylmaleate. (R)-2-Methylmalate <=> 2-Methylmaleate + H2O (R03896, EC 4.2.1.35). Catalysed by 3-isopropylmalate/(R)-2-methylmalate dehydratase large subunit: leuC1 (BN140_0314); 3-isopropylmalate/(R)-2-methylmalate dehydratase small subunit: leuD1 (BN140_0315).
Step 3: 2-Methylmaleate => D-erythro-3-Methylmalate. 2-Methylmaleate + H2O <=> D-erythro-3-Methylmalate (R03898, EC 4.2.1.35). Catalysed by 3-isopropylmalate/(R)-2-methylmalate dehydratase large subunit: leuC1; 3-isopropylmalate/(R)-2-methylmalate dehydratase small subunit: leuD1.
Step 4: D-erythro-3-Methylmalate => 2-Oxobutanoate. 2-Oxobutanoate + CO2 + NADH + H+ <=> D-erythro-3-Methylmalate + NAD+ (R00994, EC 1.1.1.85). Catalysed by 3-isopropylmalate dehydrogenase: leuB1 (BN140_0316).

[Leucine biosynthesis, 2-oxoisovalerate => 2-oxoisocaproate (module M00432, complete in this genome)]
Step 1: 3-Methyl-2-oxobutanoic acid + Acetyl-CoA => alpha-Isopropylmalate. alpha-Isopropylmalate + CoA <=> Acetyl-CoA + 3-Methyl-2-oxobutanoic acid + H2O (R01213, EC 2.3.3.13). Catalysed by 2-isopropylmalate synthase: leuA1 (BN140_0775).
Step 2: alpha-Isopropylmalate => (2R,3S)-3-Isopropylmalate. alpha-Isopropylmalate <=> 2-Isopropylmaleate + H2O (R03968, EC 4.2.1.33). Catalysed by 3-isopropylmalate/(R)-2-methylmalate dehydratase large subunit: leuC1; 3-isopropylmalate/(R)-2-methylmalate dehydratase small subunit: leuD1. Then: (2R,3S)-3-Isopropylmalate <=> 2-Isopropylmaleate + H2O (R04001, EC 4.2.1.33). Catalysed by 3-isopropylmalate/(R)-2-methylmalate dehydratase large subunit: leuC1; 3-isopropylmalate/(R)-2-methylmalate dehydratase small subunit: leuD1.
Step 3: (2R,3S)-3-Isopropylmalate => 4-Methyl-2-oxopentanoate. (2R,3S)-3-Isopropylmalate + NAD+ <=> (2S)-2-Isopropyl-3-oxosuccinate + NADH + H+ (R04426, EC 1.1.1.85). Catalysed by 3-isopropylmalate dehydrogenase: leuB1. Then: 4-Methyl-2-oxopentanoate + CO2 <=> (2S)-2-Isopropyl-3-oxosuccinate (R01652). Non-enzymatic.

[Further reactions]
L-Aspartate => 4-Phospho-L-aspartate. ATP + L-Aspartate <=> ADP + 4-Phospho-L-aspartate (R00480, EC 2.7.2.4). Catalysed by aspartate kinase: nadB (BN140_0104).
4-Phospho-L-aspartate => L-Aspartate 4-semialdehyde. L-Aspartate 4-semialdehyde + Orthophosphate + NADP+ <=> 4-Phospho-L-aspartate + NADPH + H+ (R02291, EC 1.2.1.11). Catalysed by aspartate-semialdehyde dehydrogenase: asd (BN140_1145).
Links 2-Oxoglutarate + L-Phenylalanine and L-Glutamate + Phenylpyruvate. L-Phenylalanine + 2-Oxoglutarate <=> Phenylpyruvate + L-Glutamate (R00694, EC 2.6.1.1). Catalysed by aspartate aminotransferase: BN140_1176, BN140_1492.
Links 2-Oxoglutarate + L-Tyrosine and L-Glutamate + 3-(4-Hydroxyphenyl)pyruvate. L-Tyrosine + 2-Oxoglutarate <=> 3-(4-Hydroxyphenyl)pyruvate + L-Glutamate (R00734, EC 2.6.1.1). Catalysed by aspartate aminotransferase: BN140_1176, BN140_1492.
2-Oxoglutarate => Succinyl-CoA. 2 Reduced ferredoxin + Succinyl-CoA + CO2 + 2 H+ <=> 2 Oxidized ferredoxin + 2-Oxoglutarate + CoA (R01197, EC 1.2.7.11, 1.2.7.3). Catalysed by 2-oxoglutarate/2-oxoacid ferredoxin oxidoreductase subunit alpha: BN140_0235, korA (BN140_0895); 2-oxoglutarate/2-oxoacid ferredoxin oxidoreductase subunit beta: BN140_0234, korB (BN140_0894); 2-oxoglutarate ferredoxin oxidoreductase subunit delta: korD (BN140_0896); 2-oxoglutarate ferredoxin oxidoreductase subunit gamma: korG (BN140_0893).
2-Oxoglutarate => Succinyl-CoA. 2-Oxoglutarate + CoA + NAD+ <=> Succinyl-CoA + CO2 + NADH + H+ (R08549, EC 1.2.1.105). Catalysed by dihydrolipoyl dehydrogenase: lpd (BN140_0454).
Homoisocitrate => Oxaloglutarate. Homoisocitrate + NAD+ <=> Oxaloglutarate + NADH + H+ (R04862, EC 1.1.1.87). Catalysed by methanogen homoisocitrate dehydrogenase: leuB3.
Oxaloglutarate => 2-Oxoadipate. Oxaloglutarate <=> 2-Oxoadipate + CO2 (R01936, EC 1.1.1.87). Catalysed by methanogen homoisocitrate dehydrogenase: leuB3.
2-Oxoadipate => Glutaryl-CoA. 2-Oxoadipate + CoA + NAD+ <=> Glutaryl-CoA + CO2 + NADH + H+ (R01933, EC 1.2.1.-). Catalysed by dihydrolipoyl dehydrogenase: lpd.
2-Oxoadipate <=> L-2-Aminoadipate. L-2-Aminoadipate + 2-Oxoglutarate <=> 2-Oxoadipate + L-Glutamate (R01939, EC 2.6.1.39). Catalysed by 2-aminoadipate transaminase: BN140_0917.
Pyruvate => Acetyl-CoA. Pyruvate + CoA + NAD+ <=> Acetyl-CoA + CO2 + NADH + H+ (R00209, EC 1.2.1.104). Catalysed by dihydrolipoyl dehydrogenase: lpd.
Pyruvate => Acetyl-CoA. 2 Reduced ferredoxin + Acetyl-CoA + CO2 + 2 H+ <=> 2 Oxidized ferredoxin + Pyruvate + CoA (R01196, EC 1.2.7.1, 1.2.7.11). Catalysed by pyruvate ferredoxin oxidoreductase alpha subunit: porA1 (BN140_0692), porA3 (BN140_1333); pyruvate ferredoxin oxidoreductase beta subunit: porB1 (BN140_0691), porB3 (BN140_1332); pyruvate ferredoxin oxidoreductase delta subunit: porD1 (BN140_0693), porD3 (BN140_1335); pyruvate ferredoxin oxidoreductase gamma subunit: porG (BN140_0694), porC (BN140_1334); 2-oxoglutarate/2-oxoacid ferredoxin oxidoreductase subunit alpha: BN140_0235, korA; 2-oxoglutarate/2-oxoacid ferredoxin oxidoreductase subunit beta: BN140_0234, korB.
3-Methyl-2-oxobutanoic acid => 2-Methylpropanoyl-CoA. 3-Methyl-2-oxobutanoic acid + CoA + NAD+ <=> 2-Methylpropanoyl-CoA + CO2 + NADH + H+ (R01210, EC 1.2.1.25). Catalysed by dihydrolipoyl dehydrogenase: lpd.
2-Oxobutanoate => Propanoyl-CoA. 2 Oxidized ferredoxin + 2-Oxobutanoate + CoA <=> 2 Reduced ferredoxin + Propanoyl-CoA + CO2 + 2 H+ (R01199, EC 1.2.7.1). Catalysed by pyruvate ferredoxin oxidoreductase alpha subunit: porA1, porA3; pyruvate ferredoxin oxidoreductase beta subunit: porB1, porB3; pyruvate ferredoxin oxidoreductase delta subunit: porD1, porD3; pyruvate ferredoxin oxidoreductase gamma subunit: porG, porC.
2-Oxobutanoate <=> (S)-2-Aminobutanoate. (S)-2-Aminobutanoate + 2-Oxoglutarate <=> 2-Oxobutanoate + L-Glutamate (R10991, EC 2.6.1.42). Catalysed by branched-chain amino acid aminotransferase: ilvE.
(S)-3-Methyl-2-oxopentanoic acid => (S)-2-Methylbutanoyl-CoA. (S)-3-Methyl-2-oxopentanoic acid + CoA + NAD+ <=> (S)-2-Methylbutanoyl-CoA + CO2 + NADH + H+ (R03171, EC 1.2.1.25). Catalysed by dihydrolipoyl dehydrogenase: lpd.
Oxaloacetate <=> L-Aspartate. L-Aspartate + 2-Oxoglutarate <=> Oxaloacetate + L-Glutamate (R00355, EC 2.6.1.1). Catalysed by aspartate aminotransferase: BN140_1176, BN140_1492.
alpha-Isopropylmalate => (2R,3S)-3-Isopropylmalate. (2R,3S)-3-Isopropylmalate <=> alpha-Isopropylmalate (R10170, EC 4.2.1.33). Catalysed by 3-isopropylmalate/(R)-2-methylmalate dehydratase large subunit: leuC1; 3-isopropylmalate/(R)-2-methylmalate dehydratase small subunit: leuD1.
(2R,3S)-3-Isopropylmalate => 4-Methyl-2-oxopentanoate. (2R,3S)-3-Isopropylmalate + NAD+ <=> 4-Methyl-2-oxopentanoate + CO2 + NADH + H+ (R10052, EC 1.1.1.85). Catalysed by 3-isopropylmalate dehydrogenase: leuB1.
4-Methyl-2-oxopentanoate <=> L-Leucine. L-Leucine + 2-Oxoglutarate <=> 4-Methyl-2-oxopentanoate + L-Glutamate (R01090, EC 2.6.1.42). Catalysed by branched-chain amino acid aminotransferase: ilvE.
4-Methyl-2-oxopentanoate => 3-Methylbutanoyl-CoA. 4-Methyl-2-oxopentanoate + CoA + NAD+ <=> 3-Methylbutanoyl-CoA + CO2 + NADH + H+ (R01651, EC 1.2.1.25). Catalysed by dihydrolipoyl dehydrogenase: lpd.
L-Alanine <=> Pyruvate. L-Alanine + Glyoxylate <=> Pyruvate + Glycine (R00369, EC 2.6.1.-). Catalysed by 2-aminoadipate transaminase: BN140_0917.
2-(2'-Methylthio)ethylmalic acid <=> 3-(2'-Methylthio)ethylmalic acid (R08620, EC 4.2.1.170). Catalysed by 3-isopropylmalate/(R)-2-methylmalate dehydratase large subunit: leuC1.
Links 2-Oxo-5-methylthiopentanoic acid and Homomethionine. 2-Oxo-5-methylthiopentanoic acid + L-Amino acid <=> Homomethionine + 2-Oxo acid (R08622, EC 2.6.1.-). Catalysed by branched-chain amino acid aminotransferase: ilvE.
2-(3'-Methylthio)propylmalic acid <=> 3-(3'-Methylthio)propylmalic acid (R08624, EC 4.2.1.170). Catalysed by 3-isopropylmalate/(R)-2-methylmalate dehydratase large subunit: leuC1.
Links 2-Oxo-6-methylthiohexanoic acid and Dihomomethionine. 2-Oxo-6-methylthiohexanoic acid + L-Amino acid <=> Dihomomethionine + 2-Oxo acid (R08626, EC 2.6.1.-). Catalysed by branched-chain amino acid aminotransferase: ilvE.
2-(4'-Methylthio)butylmalic acid <=> 3-(4'-Methylthio)butylmalic acid (R08628, EC 4.2.1.170). Catalysed by 3-isopropylmalate/(R)-2-methylmalate dehydratase large subunit: leuC1.
2-(5'-Methylthio)pentylmalic acid <=> 3-(5'-Methylthio)pentylmalic acid (R08634, EC 4.2.1.170). Catalysed by 3-isopropylmalate/(R)-2-methylmalate dehydratase large subunit: leuC1.
2-(6'-Methylthio)hexylmalic acid <=> 3-(6'-Methylthio)hexylmalic acid (R08641, EC 4.2.1.170). Catalysed by 3-isopropylmalate/(R)-2-methylmalate dehydratase large subunit: leuC1.
2-(7'-Methylthio)heptylmalic acid <=> 3-(7'-Methylthio)heptylmalic acid (R08645, EC 4.2.1.170). Catalysed by 3-isopropylmalate/(R)-2-methylmalate dehydratase large subunit: leuC1.

[Modules complete in this genome]
Valine/isoleucine biosynthesis, pyruvate => valine / 2-oxobutanoate => isoleucine (M00019)
Ornithine biosynthesis, glutamate => ornithine (M00028)
Isoleucine biosynthesis, pyruvate => 2-oxobutanoate (M00535)
2-Oxocarboxylic acid chain extension, 2-oxoglutarate => 2-oxoadipate => 2-oxopimelate => 2-oxosuberate (M00608)
Leucine biosynthesis, 2-oxoisovalerate => 2-oxoisocaproate (M00432)
Pyruvate oxidation, pyruvate => acetyl-CoA (M00307)

[Related pathways]
Citrate cycle (TCA cycle); Arginine biosynthesis; Alanine, aspartate and glutamate metabolism; Glycine, serine and threonine metabolism; Cysteine and methionine metabolism; Valine, leucine and isoleucine biosynthesis; Lysine biosynthesis; Lysine degradation; Pyruvate metabolism; Propanoate metabolism; Methane metabolism
